filtered-Reactions.tbl (DriesClose/Validation-PaRMMoSaHN): L-glutamate degradation IX (via 4-aminobutanoate)
Organism: an organism or community that the file does not name
3 reactions and 1 gene.

reaction | equation | compartment | EC | gene rule | PMID
L-glutamate 1-carboxy-lyase (4-aminobutanoate-forming) | H+ + L-Glutamate -> CO2 + GABA | cytosol | 4.1.1.15 | EABAIN_06930 | -
L-aspartate 1-carboxy-lyase (beta-alanine-forming) | H+ + L-Aspartate -> CO2 + beta-Alanine | cytosol | 4.1.1.15 | EABAIN_06930 | -
3-Sulfo-L-alanine carboxy-lyase (taurine-forming) | H+ + L-Cysteate -> CO2 + Taurine | cytosol | 4.1.1.15 | EABAIN_06930 | -